One subsystem of Leptospira interrogans serovar Copenhageni str. Fiocruz L1-130 SEED model (ModelSEED/ProjectNotebooks), a genome-scale metabolic model of Leptospira interrogans serovar Copenhageni: 14 reactions and 6 genes.

1. ATP:dTMP phosphotransferase, EC 2.7.4.9
   ATP + dTMP ⇌ ADP + dTDP  (cytosol)
   Genes: peg.2731

2. ATP:nucleoside-diphosphate phosphatransferase, EC 2.7.4.6
   ATP + dTDP ⇌ ADP + TTP  (cytosol)
   Genes: peg.3231

3. ATP:CMP phosphotransferase, EC 2.7.4.14
   ATP + CMP ⇌ ADP + CDP  (cytosol)
   Genes: peg.3730

4. ATP:nucleoside-diphosphate phosphatransferase, EC 2.7.4.6
   ATP + CDP ⇌ ADP + CTP  (cytosol)
   Genes: peg.3231

5. UTP:ammonia ligase(ADP-forming), EC 6.3.4.2
   ATP + NH3 + UTP ⇌ ADP + Phosphate + CTP + 2 H+  (cytosol)
   Genes: peg.1499

6. CTP aminohydrolase, EC 3.5.4.13
   H2O + CTP + H+ → NH3 + UTP  (cytosol)
   Genes: peg.65

7. UTP:ammonia ligase(ADP-forming), EC 6.3.4.2
   H2O + ATP + L-Glutamine + UTP → ADP + Phosphate + L-Glutamate + CTP + 2 H+  (cytosol)
   Genes: peg.1499

8. ATP:nucleoside-diphosphate phosphatransferase, EC 2.7.4.6
   ATP + UDP ⇌ ADP + UTP  (cytosol)
   Genes: peg.3231

9. ATP:nucleoside-diphosphate phosphatransferase, EC 2.7.4.6
   ATP + IDP ⇌ ADP + ITP  (cytosol)
   Genes: peg.3231

10. TRDR, EC 1.8.1.9
   NADPH + H+ + trdox ⇌ NADP + trdrd  (cytosol)
   Genes: peg.1431

11. ATP:CMP phosphotransferase, EC 2.7.4.14
   ATP + dCMP ⇌ ADP + dCDP  (cytosol)
   Genes: peg.3730

12. ATP:nucleoside-diphosphate phosphatransferase, EC 2.7.4.6
   ATP + dCDP ⇌ ADP + dCTP  (cytosol)
   Genes: peg.3231

13. dCTP aminohydrolase, EC 3.5.4.13
   H2O + H+ + dCTP → NH3 + dUTP  (cytosol)
   Genes: peg.65

14. ATP:nucleoside-diphosphate phosphatransferase, EC 2.7.4.6
   ATP + dUDP ⇌ ADP + dUTP  (cytosol)
   Genes: peg.3231

Subsystem: pyrimidine conversions